mit1002_rast_omegga.mdl.all_sequential_gf_bio1 (wosnat/alteromonas_curation_feb2025): Galactose metabolism
Organism: an organism or community that the file does not name
8 reactions and 6 genes.
The model file names no subsystems; reactions are grouped by the subsystem or pathway that their identifiers have in BiGG, VMH, KEGG or MetaCyc, so a group may be only a fragment of its pathway.

1. UDPglucose 4-epimerase, EC 5.1.3.2
   UDP-glucose <=> UDP-galactose  (cytosol)
   Genes: 4032_gene

2. UDPglucose:alpha-D-galactose-1-phosphate uridylyltransferase, EC 2.7.7.12
   UDP-glucose + D-Galactose 1-phosphate <=> UDP-galactose + Glucose-1-phosphate  (cytosol)
   Genes: 181_gene

3. N-Acetyl-D-galactosamine 6-phosphate amidohydrolase, EC 3.5.1.25
   H2O + N-Acetyl-D-galactosamine 6-phosphate <=> Acetate + D-Galactosamine 6-phosphate  (cytosol)
   Genes: 887_gene

4. Lactose galactohydrolase, EC 3.2.1.108, 3.2.1.23
   H2O + LACT <=> Galactose + ALPHA-D-GLUCOSE  (cytosol)
   Genes: 225_gene

5. ATP:D-galactose 1-phosphotransferase, EC 2.7.1.6
   ATP + Galactose => ADP + H+ + D-Galactose 1-phosphate  (cytosol)
   Genes: 182_gene

6. UTP:alpha-D-galactose-1-phosphate uridylyltransferase, EC 2.7.7.10
   UTP + D-Galactose 1-phosphate => PPi + UDP-galactose  (cytosol)
   Genes: 181_gene

7. ATP:D-galactose 1-phosphotransferase, EC 2.7.1.6
   ATP + alpha-D-Galactose <=> ADP + H+ + D-Galactose 1-phosphate  (cytosol)
   Genes: 182_gene

8. D-galactose 1-epimerase
   Galactose <=> alpha-D-Galactose  (cytosol)
   Genes: 180_gene